One subsystem of AGORA 1.03 Bacteroides fluxus YIT 12057, a genome-scale metabolic model of Bacteroides fluxus YIT 12057: 117 reactions and 48 genes.

- (S)-propane-1,2-diol [extracellular space] ⇌ (S)-propane-1,2-diol [cytosol]. S-Propane-1,2-diol facilitated transport, no gene assigned.
- 2-Demethylmenaquinone 8 [extracellular space] + ATP [cytosol] + H2O [cytosol] → 2-Demethylmenaquinone 8 [cytosol] + ADP [cytosol] + H+ [cytosol] + phosphate [cytosol]. 2-Demethylmenaquinone 8 uptake via ABC transporter, no gene assigned.
- 2-Oxobutanoate [extracellular space] + H+ [extracellular space] ⇌ 2-Oxobutanoate [cytosol] + H+ [cytosol]. 2-Oxobutanoate transport via proton symport, reversible, no gene assigned.
- 4-Aminobenzoate [extracellular space] + H+ [extracellular space] → 4-Aminobenzoate [cytosol] + H+ [cytosol]. 4-aminobenzoic acid transport via proton symport, no gene assigned.
- 4-hydroxybenzoate [extracellular space] + H+ [extracellular space] ⇌ 4-hydroxybenzoate [cytosol] + H+ [cytosol]. 4-Hydroxybenzoate transport via proton symport, no gene assigned.
- acetaldehyde [extracellular space] ⇌ acetaldehyde [cytosol]. Acetaldehyde Reversible Transport, no gene assigned.
- acetate [extracellular space] + H+ [extracellular space] ⇌ acetate [cytosol] + H+ [cytosol]. Acetate Reversible Transport via Proton Symport, no gene assigned.
- Adenine [extracellular space] + H+ [extracellular space] ⇌ Adenine [cytosol] + H+ [cytosol]. adenine transport in via proton symport, reversible, no gene assigned.
- Adenosine [extracellular space] + H+ [extracellular space] ⇌ Adenosine [cytosol] + H+ [cytosol]. Adenosine Transport Cnt3, encoded by g.3281.peg.977.
- Adenosylcobalamin [extracellular space] + ATP [cytosol] + H2O [cytosol] → Adenosylcobalamin [cytosol] + ADP [cytosol] + H+ [cytosol] + phosphate [cytosol]. Adenosylcobalamin transport via ABC system, encoded by (g.3281.peg.1519 or g.3281.peg.952) and unknown gene and (g.3281.peg.851 or g.3281.peg.1680).
- L-alanine [extracellular space] + H+ [extracellular space] ⇌ L-alanine [cytosol] + H+ [cytosol]. L-Alanine Reversible Transport via Proton Symport, no gene assigned.
- AMP [extracellular space] + H+ [extracellular space] → AMP [cytosol] + H+ [cytosol]. AMP transport in via proton symport, irreversible, no gene assigned.
- D-Arabinose [extracellular space] + ATP [cytosol] + H2O [cytosol] → ADP [cytosol] + D-Arabinose [cytosol] + H+ [cytosol] + phosphate [cytosol]. L-arabinose transport via ABC system, no gene assigned.
- L-argininium(1+) [extracellular space] + H+ [extracellular space] → L-argininium(1+) [cytosol] + H+ [cytosol]. L arginine transport in via proton symport, no gene assigned.
- Arsenobetaine [extracellular space] + H+ [extracellular space] ⇌ Arsenobetaine [cytosol] + H+ [cytosol]. arsenobetaine transport in via proton symport, encoded by g.3281.peg.2778.
- L-asparagine [extracellular space] + H+ [extracellular space] ⇌ L-asparagine [cytosol] + H+ [cytosol]. L-asparagine reversible transport via proton symport, no gene assigned.
- L-aspartate(1-) [extracellular space] + H+ [extracellular space] ⇌ L-aspartate(1-) [cytosol] + H+ [cytosol]. L-aspartate reversible transport via proton symport, no gene assigned.
- calcium(2+) [extracellular space] + H+ [cytosol] → calcium(2+) [cytosol] + H+ [extracellular space]. Calcium transport via proton antiport, irreversible, encoded by unknown gene.
- ATP [cytosol] + Cob(I)alamin [extracellular space] + H2O [cytosol] → ADP [cytosol] + Cob(I)alamin [cytosol] + H+ [cytosol] + phosphate [cytosol]. Cob(1)alamin transport via ABC system (EC 3.6.3.33), encoded by (g.3281.peg.851 or g.3281.peg.1680) and unknown gene and g.3281.peg.572 and (g.3281.peg.1519 or g.3281.peg.952).
- ATP [cytosol] + Cob(II)alamin [extracellular space] + H2O [cytosol] → ADP [cytosol] + Cob(II)alamin [cytosol] + H+ [cytosol] + phosphate [cytosol]. Cob(II)alamin transport via ABC system, encoded by unknown gene and (g.3281.peg.851 or g.3281.peg.1680) and (g.3281.peg.1519 or g.3281.peg.952).
- ATP [cytosol] + Cadmium [cytosol] + H2O [cytosol] → ADP [cytosol] + Cadmium [extracellular space] + H+ [cytosol] + phosphate [cytosol]. cadmium transport out via ABC system (EC 3.6.3.3, 3.6.3.46), encoded by g.3281.peg.649 or g.3281.peg.998 or g.3281.peg.2930.
- ATP [cytosol] + cellobiose [extracellular space] + H2O [cytosol] → ADP [cytosol] + cellobiose [cytosol] + H+ [cytosol] + phosphate [cytosol]. Cellobiose transport via ATP transporter, no gene assigned.
- L-cysteinylglycine [extracellular space] + 2 H+ [extracellular space] → L-cysteinylglycine [cytosol] + 2 H+ [cytosol]. Cys-Gly Transport in via Proton Symport, no gene assigned.
- chorismate [extracellular space] + H+ [extracellular space] ⇌ chorismate [cytosol] + H+ [cytosol]. chorismate transport in/out via proton symport, no gene assigned.
- CO2 [extracellular space] ⇌ CO2 [cytosol]. CO2 Transporter via Diffusion, encoded by unknown gene.
- chromate [cytosol] + H+ [extracellular space] ⇌ chromate [extracellular space] + H+ [cytosol]. chromate transport out via proton antiport, encoded by g.3281.peg.954 or g.3281.peg.808.
- cytosine [extracellular space] + H+ [extracellular space] ⇌ cytosine [cytosol] + H+ [cytosol]. cytosine transport inout via proton symporter, no gene assigned.
- Cytidine [extracellular space] + H+ [extracellular space] ⇌ Cytidine [cytosol] + H+ [cytosol]. Cytidine Transport in via Proton Symport, Reversible, encoded by g.3281.peg.977.
- ATP [cytosol] + Co2+ [extracellular space] + H2O [cytosol] → ADP [cytosol] + Co2+ [cytosol] + H+ [cytosol] + phosphate [cytosol]. Cobalt transport via ABC system, no gene assigned.
- 2-deoxyadenosine [extracellular space] + H+ [extracellular space] ⇌ 2-deoxyadenosine [cytosol] + H+ [cytosol]. deoxyadenosine transport in via proton symport reversible, encoded by g.3281.peg.977 and unknown gene.
- meso-2,6-Diaminoheptanedioate [extracellular space] + ATP [cytosol] + H2O [cytosol] → meso-2,6-Diaminoheptanedioate [cytosol] + ADP [cytosol] + H+ [cytosol] + phosphate [cytosol]. M-diaminopimelic acid ABC transport, encoded by unknown gene.
- Deoxycytidine [extracellular space] + H+ [extracellular space] ⇌ Deoxycytidine [cytosol] + H+ [cytosol]. deoxycytidine transport in via proton symport reversible, encoded by g.3281.peg.977.
- Deoxyguanosine [extracellular space] + H+ [extracellular space] → Deoxyguanosine [cytosol] + H+ [cytosol]. deoxyguanosine transport in via proton symport, encoded by g.3281.peg.977.
- Deoxyinosine [extracellular space] + H+ [extracellular space] → Deoxyinosine [cytosol] + H+ [cytosol]. deoxyinosine transport in via proton symport, encoded by g.3281.peg.977.
- Deoxyuridine [extracellular space] + H+ [extracellular space] → Deoxyuridine [cytosol] + H+ [cytosol]. deoxyuridine transport in via proton symport, encoded by g.3281.peg.977.
- H+ [extracellular space] + (R)-lactate [extracellular space] ⇌ H+ [cytosol] + (R)-lactate [cytosol]. D-Lactate Transport via Proton Symport, no gene assigned.
- ATP [cytosol] + Fe2+ [extracellular space] + H2O [cytosol] → ADP [cytosol] + Fe2+ [cytosol] + H+ [cytosol] + phosphate [cytosol]. iron (II) transport via ABC system, encoded by g.3281.peg.1974.
- 2 Fe2+ + H+ + NAD+ ⇌ 2 Fe3+ + NADH in the cytosol. Fe2 NAD oxidoreductase, encoded by g.3281.peg.3338.
- ATP [cytosol] + Fe3+ [extracellular space] + H2O [cytosol] → ADP [cytosol] + Fe3+ [cytosol] + H+ [cytosol] + phosphate [cytosol]. iron (III) transport via ABC system (EC 3.6.3.30), encoded by unknown gene.
- ATP [cytosol] + Folate [extracellular space] + H2O [cytosol] → ADP [cytosol] + Folate [cytosol] + H+ [cytosol] + phosphate [cytosol]. Folate transport via ECF transporter, no gene assigned.
- Formate [extracellular space] + H+ [extracellular space] ⇌ Formate [cytosol] + H+ [cytosol]. formate transport in via proton symport, no gene assigned.
- galactitol [extracellular space] + Phosphoenolpyruvate [cytosol] → Galactitol 1-phosphate [cytosol] + pyruvate [cytosol]. Galactitol transport via PEP:Pyr PTS, encoded by unknown genes and g.3281.peg.837.
- D-Galacturonate [cytosol] + H+ [cytosol] ⇌ D-Galacturonate [extracellular space] + H+ [extracellular space]. galacturonate transport in via proton symport, encoded by g.3281.peg.458.
- glycolaldehyde [extracellular space] ⇌ glycolaldehyde [cytosol]. Glycoaldehydye reversible transport, no gene assigned.
- D-glucuronate [extracellular space] + H+ [extracellular space] ⇌ D-glucuronate [cytosol] + H+ [cytosol]. glucuronate transport in via proton symport, encoded by g.3281.peg.458.
- L-glutamine [extracellular space] + H+ [extracellular space] ⇌ L-glutamine [cytosol] + H+ [cytosol]. L-glutamine reversible transport via proton symport, no gene assigned.
- glycine betaine [extracellular space] + H+ [extracellular space] ⇌ glycine betaine [cytosol] + H+ [cytosol]. Glycine betaine transport via proton symport, reversible, encoded by g.3281.peg.2778.
- glycolate [extracellular space] + H+ [extracellular space] ⇌ glycolate [cytosol] + H+ [cytosol]. glycolate transport via proton symport, reversible, no gene assigned.
- Glycerol [cytosol] ⇌ Glycerol [extracellular space]. Glycerol Transport via Channel, no gene assigned.
- Guanosine [extracellular space] + H+ [extracellular space] ⇌ Guanosine [cytosol] + H+ [cytosol]. Guanosine Transport in via Proton Symport Reversible, encoded by g.3281.peg.977.
- Reduced glutathione [extracellular space] → Reduced glutathione [cytosol]. glutathione transport, no gene assigned.
- Guanine [extracellular space] ⇌ Guanine [cytosol]. Transport of Guanine, no gene assigned.
- Guanine [extracellular space] + H+ [extracellular space] → Guanine [cytosol] + H+ [cytosol]. guanine transport in via proton symport, no gene assigned.
- H2O [extracellular space] ⇌ H2O [cytosol]. H2O Transport via Diffusion, encoded by unknown gene.
- Hydrogen [cytosol] ⇌ Hydrogen [extracellular space]. hydrogen transport, no gene assigned.
- ATP [cytosol] + H2O [cytosol] + Protoheme [extracellular space] → ADP [cytosol] + H+ [cytosol] + Protoheme [cytosol] + phosphate [cytosol]. Heme transport via ABC system (EC 3.6.3.41), encoded by unknown gene.
- ATP [cytosol] + H2O [cytosol] + Hg2+ [cytosol] → ADP [cytosol] + H+ [cytosol] + Hg2+ [extracellular space] + phosphate [cytosol]. Mercury (Hg+2) ABC transporter, encoded by g.3281.peg.2930 or g.3281.peg.649 or g.3281.peg.998.
- H+ [extracellular space] + Indole [extracellular space] ⇌ H+ [cytosol] + Indole [cytosol]. Indole transport via proton symport, reversible, no gene assigned.
- H+ [extracellular space] + Inosine [extracellular space] ⇌ H+ [cytosol] + Inosine [cytosol]. Inosine Transport in via Proton Symport, Reversible, encoded by g.3281.peg.977.
- ATP [cytosol] + H2O [cytosol] + Lactose [extracellular space] → ADP [cytosol] + H+ [cytosol] + Lactose [cytosol] + phosphate [cytosol]. lactose transport via ABC system (import), no gene assigned.
- H+ [extracellular space] + L-lysinium(1+) [extracellular space] ⇌ H+ [cytosol] + L-lysinium(1+) [cytosol]. L-lysine reversible transport via proton symport, no gene assigned.
- ATP [cytosol] + H2O [cytosol] + Maltose [extracellular space] → ADP [cytosol] + H+ [cytosol] + Maltose [cytosol] + phosphate [cytosol]. maltose transport via ABC system (EC 3.6.3.19), no gene assigned.
- ATP [cytosol] + H2O [cytosol] + D-Mannose [extracellular space] → ADP [cytosol] + H+ [cytosol] + D-Mannose [cytosol] + phosphate [cytosol]. mannose transport via ABC transporter, no gene assigned.
- L-Methionine Sulfoxide + Reduced thioredoxin ⇌ H2O + L-methionine + Oxidized thioredoxin in the cytosol. L-methionine-S-oxide reductase, reversible, encoded by g.3281.peg.648.
- H+ [extracellular space] + L-methionine [extracellular space] ⇌ H+ [cytosol] + L-methionine [cytosol]. L-methionine reversible transport via proton symport, no gene assigned.
- Menaquinone 8 [cytosol] ⇌ Menaquinone 8 [extracellular space]. Menaquinone Secretion/ Uptake (Menaquinone 8), no gene assigned.
- H+ [extracellular space] + D-Mannitol [extracellular space] ⇌ H+ [cytosol] + D-Mannitol [cytosol]. mannitol transport in via proton symport, no gene assigned.
- H+ [extracellular space] + Mn2+ [extracellular space] → H+ [cytosol] + Mn2+ [cytosol]. manganese transport in via proton symport, encoded by g.3281.peg.2071.
- H+ [cytosol] + Nicotinate [cytosol] ⇌ H+ [extracellular space] + Nicotinate [extracellular space]. Nicotinic acid transport by proton symport reversible, no gene assigned.
- H+ [extracellular space] + Sodium [cytosol] ⇌ H+ [cytosol] + Sodium [extracellular space]. Sodium Proton Antiporter (H:Na Is 1:1), encoded by g.3281.peg.2866 or g.3281.peg.2882 or (g.3281.peg.2882 and unknown gene).
- H+ [cytosol] + Nicotinamide [cytosol] ⇌ H+ [extracellular space] + Nicotinamide [extracellular space]. Nicotinamide transport by proton symport reversible, no gene assigned.
- Ammonium [extracellular space] ⇌ Ammonium [cytosol]. Transport of Ammonium ion, no gene assigned.
- O2 [extracellular space] ⇌ O2 [cytosol]. O2 Transport (Diffusion), encoded by unknown gene.
- H+ [extracellular space] + octadecanoate (n-C18:0) [extracellular space] → H+ [cytosol] + octadecanoate (n-C18:0) [cytosol]. Octadecanoate transport via proton symport, encoded by unknown gene.
- octadecenoate (n-C18:1) [extracellular space] ⇌ octadecenoate (n-C18:1) [cytosol]. Fatty Acid Transport via Diffusion, no gene assigned.
- H+ [extracellular space] + Ornithine [extracellular space] ⇌ H+ [cytosol] + Ornithine [cytosol]. orntithine reversible transport in via proton symport, no gene assigned.
- ATP [cytosol] + H2O [cytosol] + Lead [cytosol] → ADP [cytosol] + H+ [cytosol] + Lead [extracellular space] + phosphate [cytosol]. Lead (Pb+2) ABC transporter, encoded by g.3281.peg.998 or g.3281.peg.649 or g.3281.peg.2930.
- H+ [extracellular space] + L-phenylalanine [extracellular space] ⇌ H+ [cytosol] + L-phenylalanine [cytosol]. L-phenylalanine reversible transport via proton symport, no gene assigned.
- ATP [cytosol] + H2O [cytosol] + phosphate [extracellular space] → ADP [cytosol] + H+ [cytosol] + 2 phosphate [cytosol]. phosphate transport via ABC system (EC 3.6.3.27), encoded by g.3281.peg.3068 and g.3281.peg.3459 and g.3281.peg.3158 and g.3281.peg.3176.
- H+ [extracellular space] + phosphate [extracellular space] ⇌ H+ [cytosol] + phosphate [cytosol]. Transport of Orthophosphate, encoded by g.3281.peg.2686 or g.3281.peg.413.
- 3 Sodium [extracellular space] + phosphate [extracellular space] → 3 Sodium [cytosol] + phosphate [cytosol]. PIt7ir, encoded by g.3281.peg.2853.
- H+ [cytosol] + propionate [cytosol] ⇌ H+ [extracellular space] + propionate [extracellular space]. Propionate transport via proton symport reversible, no gene assigned.
- H+ [cytosol] + Diphosphate [cytosol] → H+ [extracellular space] + Diphosphate [extracellular space]. Diphosphate export via proton symport, encoded by g.3281.peg.413 or g.3281.peg.2686.
- ATP [cytosol] + H2O [cytosol] + Putrescine [extracellular space] → ADP [cytosol] + H+ [cytosol] + phosphate [cytosol] + Putrescine [cytosol]. Putrescine-ABC transport (EC 3.6.3.31), encoded by g.3281.peg.2017 and g.3281.peg.2226 and g.3281.peg.2225 and unknown genes and g.3281.peg.2817.
- ATP [cytosol] + H2O [cytosol] + Pyridoxamine [extracellular space] → ADP [cytosol] + H+ [cytosol] + phosphate [cytosol] + Pyridoxamine [cytosol]. Pyridoxamine transport via ECF transporter, no gene assigned.
- ATP [cytosol] + H2O [cytosol] + Pyridoxine [extracellular space] → ADP [cytosol] + H+ [cytosol] + phosphate [cytosol] + Pyridoxine [cytosol]. Pyridoxine transport via ECF transporter, no gene assigned.
- ATP [cytosol] + H2O [cytosol] + Pyridoxal [extracellular space] → ADP [cytosol] + H+ [cytosol] + phosphate [cytosol] + Pyridoxal [cytosol]. Pyridoxal transport via ECF transporter, no gene assigned.
- ATP [cytosol] + H2O [cytosol] + Ubiquinone-8 [extracellular space] → ADP [cytosol] + H+ [cytosol] + phosphate [cytosol] + Ubiquinone-8 [cytosol]. Ubiquinone-8 uptake via ABC transporter, no gene assigned.
- ATP [cytosol] + H2O [cytosol] + Raffinose [extracellular space] → ADP [cytosol] + H+ [cytosol] + phosphate [cytosol] + Raffinose [cytosol]. raffinose transport via ABC system (import), no gene assigned.
- H+ [extracellular space] + Riboflavin [extracellular space] ⇌ H+ [cytosol] + Riboflavin [cytosol]. riboflavin transport in via proton symport reversible, encoded by unknown gene.
- H+ [extracellular space] + L-Rhamnose [extracellular space] ⇌ H+ [cytosol] + L-Rhamnose [cytosol]. L-rhamnose transport via proton symport, encoded by g.3281.peg.2924.
- Phosphoenolpyruvate [cytosol] + Salicin [extracellular space] → pyruvate [cytosol] + Salicin 6-phosphate [cytosol]. salicin transport via PEP:Pyr PTS, no gene assigned.
- H+ [extracellular space] + L-serine [extracellular space] ⇌ H+ [cytosol] + L-serine [cytosol]. L-serine reversible transport via proton symport, no gene assigned.
- ATP [cytosol] + H2O [cytosol] + Siroheme [extracellular space] → ADP [cytosol] + H+ [cytosol] + phosphate [cytosol] + Siroheme [cytosol]. Siroheme transport via ABC system, no gene assigned.
- H+ [extracellular space] + sulfate [extracellular space] ⇌ H+ [cytosol] + sulfate [cytosol]. sulfate transport in via proton symport, encoded by g.3281.peg.1110 or g.3281.peg.1200.
- ATP [cytosol] + H2O [cytosol] + Spermidine [extracellular space] → ADP [cytosol] + H+ [cytosol] + phosphate [cytosol] + Spermidine [cytosol]. spermidine transport via ABC system (EC 3.6.3.31), encoded by unknown genes and g.3281.peg.2817 and g.3281.peg.2226 and g.3281.peg.2225 and g.3281.peg.2017 and unknown gene.
- H+ [extracellular space] + Succinate [extracellular space] ⇌ H+ [cytosol] + Succinate [cytosol]. succinate transport via proton symport, no gene assigned.
- H+ [extracellular space] + Sucrose [extracellular space] → H+ [cytosol] + Sucrose [cytosol]. sucrose transport in via proton symport, no gene assigned.
- H+ [extracellular space] + Thymidine [extracellular space] ⇌ H+ [cytosol] + Thymidine [cytosol]. Thymidine Transport in via Proton Symport Reversible, encoded by g.3281.peg.977.
- H+ [cytosol] + Thiamin [extracellular space] ⇌ H+ [extracellular space] + Thiamin [cytosol]. Thiamine Transport in via Proton Antiport, encoded by unknown gene.
- H+ [extracellular space] + L-threonine [extracellular space] ⇌ H+ [cytosol] + L-threonine [cytosol]. L-threonine reversible transport via proton symport, no gene assigned.
- ATP [cytosol] + H2O [cytosol] + Trehalose [extracellular space] → ADP [cytosol] + H+ [cytosol] + phosphate [cytosol] + Trehalose [cytosol]. trehalose  transport via ABC system, no gene assigned.
- H+ [extracellular space] + tetradecanoate (n-C14:0) [extracellular space] → H+ [cytosol] + tetradecanoate (n-C14:0) [cytosol]. Tetradecanoate transport via proton symport, encoded by unknown gene.
- H+ [extracellular space] + uracil [extracellular space] → H+ [cytosol] + uracil [cytosol]. uracil transport in via proton symport, no gene assigned.
- H+ [extracellular space] + Uridine [extracellular space] ⇌ H+ [cytosol] + Uridine [cytosol]. Uridine Transport in via Proton Symport Reversible, encoded by g.3281.peg.977.
- H+ [extracellular space] + L-valine [extracellular space] ⇌ H+ [cytosol] + L-valine [cytosol]. L-valine reversible transport via proton symport, no gene assigned.
- ATP [cytosol] + H2O [cytosol] + aldehydo-D-xylose [extracellular space] → ADP [cytosol] + H+ [cytosol] + phosphate [cytosol] + aldehydo-D-xylose [cytosol]. D-xylose transport via ABC system, no gene assigned.
- aldehydo-D-xylose [extracellular space] ⇌ aldehydo-D-xylose [cytosol]. D-Xylose Reversible Transport, encoded by g.3281.peg.1248 and unknown gene.
- ATP [cytosol] + H2O [cytosol] + Zinc [extracellular space] → ADP [cytosol] + H+ [cytosol] + phosphate [cytosol] + Zinc [cytosol]. zinc transport via ABC system (EC 3.6.3.5), encoded by g.3281.peg.459 and unknown gene and g.3281.peg.1081.
- Chloride [extracellular space] ⇌ Chloride [cytosol]. Major Facilitator(MFS) TCDB:2.A.1.14.6, encoded by g.3281.peg.214.
- ATP [cytosol] + Cu2+ [extracellular space] + H2O [cytosol] → ADP [cytosol] + Cu2+ [cytosol] + H+ [cytosol] + phosphate [cytosol]. Copper transport via ABC system (EC 3.6.3.4), encoded by g.3281.peg.998 or g.3281.peg.649 or g.3281.peg.2930.
- ATP [cytosol] + Cu2+ [cytosol] + H2O [cytosol] → ADP [cytosol] + Cu2+ [extracellular space] + H+ [cytosol] + phosphate [cytosol]. Copper export via ATPase (EC 3.6.3, 3.6.3.4), encoded by g.3281.peg.2930 or g.3281.peg.998 or g.3281.peg.649.
- ATP [cytosol] + H2O [cytosol] + potassium [extracellular space] → ADP [cytosol] + H+ [extracellular space] + potassium [cytosol] + phosphate [cytosol]. H+/K+ Gastric/Non-Gastric P-ATPase And ABC ATPase (EC 3.6.3.10, 3.6.3.12), encoded by g.3281.peg.1039 or g.3281.peg.1175 or g.3281.peg.1768.
- potassium [extracellular space] ⇌ potassium [cytosol]. potassium transport via uniport reversible (facilitated diffusion), encoded by g.3281.peg.243 or g.3281.peg.1085.
- H+ [extracellular space] + potassium [cytosol] → H+ [cytosol] + potassium [extracellular space]. potassium proton antiporter irreversible, encoded by g.3281.peg.392 or g.3281.peg.1959 or (g.3281.peg.1031 or g.3281.peg.702).
- ATP [cytosol] + H2O [cytosol] + magnesium [extracellular space] → ADP [cytosol] + H+ [cytosol] + magnesium [cytosol] + phosphate [cytosol]. magnesium transport via ABC system (EC 3.6.3.2), encoded by unknown gene.
- magnesium [cytosol] ⇌ magnesium [extracellular space]. magnesium transport in/out via permease (no H+), encoded by g.3281.peg.590.

Genes: g.3281.peg.977, g.3281.peg.1519, g.3281.peg.952, g.3281.peg.851, g.3281.peg.1680, g.3281.peg.2778, g.3281.peg.572, g.3281.peg.649, g.3281.peg.998, g.3281.peg.2930, g.3281.peg.954, g.3281.peg.808, g.3281.peg.3338, g.3281.peg.1974, g.3281.peg.837, g.3281.peg.458, g.3281.peg.1039, g.3281.peg.1175, g.3281.peg.1768, g.3281.peg.243, g.3281.peg.1085, g.3281.peg.392, g.3281.peg.1959, g.3281.peg.1031, g.3281.peg.702, g.3281.peg.648, g.3281.peg.590, g.3281.peg.2071, g.3281.peg.2866, g.3281.peg.2882, g.3281.peg.3068, g.3281.peg.3459, g.3281.peg.3158, g.3281.peg.3176, g.3281.peg.2686, g.3281.peg.413, g.3281.peg.2853, g.3281.peg.2017, g.3281.peg.2226, g.3281.peg.2225, g.3281.peg.2817, g.3281.peg.2924, g.3281.peg.1110, g.3281.peg.1200, g.3281.peg.1248, g.3281.peg.459, g.3281.peg.1081, g.3281.peg.214

Subsystem: Transport, extracellular